One subsystem of Generated by homology with MetaCyc database (JunGeng/Microbiota-D3), a genome-scale metabolic model of Bacteroides fragilis YCH46: 3 reactions and 9 genes.

reaction | equation | compartment | EC | gene rule | PMID
teichuronic acid transporter | -> | several | - | YP_098093.1 or YP_099283.1 or YP_099866.1 or YP_101199.1 or YP_101775.1 | -
UDP-glucose 6-dehydrogenase;UDP-glucose dehydrogenase | UDP-alpha-D-glucose + 2 NAD+ + H2O -> 2 NADH + 3 H+ + UDP-alpha-D-glucuronate | system | 1.1.1.22 | YP_099120.1 or YP_099578.1 or YP_101196.1 | -
UDP-N-acetylglucosamine C4-epimerase;UDP-N-acetylgalactosamine 4-epimerase;UDP-N-acetylglucosamine 4-epimerase;UDP-N-acetylglucosamine 4'-epimerase;UDP-N-acetyl-glucosamine 4-epimerase | UDP-N-acetyl-alpha-D-glucosamine <-> UDP-N-acetyl-alpha-D-galactosamine | system | 5.1.3.7 | YP_099876.1 | -

Genes: YP_098093.1, YP_099283.1, YP_099866.1, YP_101199.1, YP_101775.1, YP_099120.1, YP_099578.1, YP_101196.1, YP_099876.1

Subsystem: teichuronic acid biosynthesis (B. subtilis 168)